# Carbon metabolism - Brevundimonas sp. GW460-12-10-14-LB2
KEGG pathway brg01200
Organism: Brevundimonas sp. GW460-12-10-14-LB2 (Prokaryotes > Bacteria > Alphaproteobacteria > Brevundimonas)
The steps and any description are KEGG's general ones. This genome's genes are matched to them by orthology.
Class: Pathway map

Citrate cycle (TCA cycle, Krebs cycle) (module M00009, complete in this genome)
Step 1: Acetyl-CoA + Oxaloacetate <=> Citrate. Citrate + CoA <=> Acetyl-CoA + H2O + Oxaloacetate (R00351, EC 2.3.3.1). Catalysed by citrate synthase: gltA (A4249_06200).
Step 2: Citrate => Isocitrate. Citrate <=> cis-Aconitate + H2O (R01325, EC 4.2.1.3). Catalysed by aconitate hydratase: A4249_12775. Then: Isocitrate <=> cis-Aconitate + H2O (R01900, EC 4.2.1.3). Catalysed by aconitate hydratase: A4249_12775. Alternatively: Citrate <=> Isocitrate (R01324, EC 4.2.1.3). Catalysed by aconitate hydratase: A4249_12775.
Step 3: Isocitrate => 2-Oxoglutarate. Isocitrate + NADP+ <=> Oxalosuccinate + NADPH + H+ (R01899, EC 1.1.1.42). Catalysed by isocitrate dehydrogenase: A4249_13395. Then: Oxalosuccinate <=> 2-Oxoglutarate + CO2 (R00268, EC 1.1.1.42). Catalysed by isocitrate dehydrogenase: A4249_13395. Alternatively: Isocitrate + NADP+ <=> 2-Oxoglutarate + CO2 + NADPH + H+ (R00267, EC 1.1.1.42). Catalysed by isocitrate dehydrogenase: A4249_13395.
Step 4: 2-Oxoglutarate + Enzyme N6-(lipoyl)lysine => [Dihydrolipoyllysine-residue succinyltransferase] S-succinyldihydrolipoyllysine. 2-Oxoglutarate + Thiamin diphosphate <=> 3-Carboxy-1-hydroxypropyl-ThPP + CO2 (R00621, EC 1.2.4.2). Catalysed by 2-oxoglutarate dehydrogenase E1 component: sucA (A4249_14435). Then: 3-Carboxy-1-hydroxypropyl-ThPP + Enzyme N6-(lipoyl)lysine <=> [Dihydrolipoyllysine-residue succinyltransferase] S-succinyldihydrolipoyllysine + Thiamin diphosphate (R03316, EC 1.2.4.2). Catalysed by 2-oxoglutarate dehydrogenase E1 component: sucA. Alternatively: 2-Oxoglutarate + Enzyme N6-(lipoyl)lysine <=> [Dihydrolipoyllysine-residue succinyltransferase] S-succinyldihydrolipoyllysine + CO2 (R01700, EC 1.2.4.2). Catalysed by 2-oxoglutarate dehydrogenase E1 component: sucA.
Step 5: [Dihydrolipoyllysine-residue succinyltransferase] S-succinyldihydrolipoyllysine => Succinyl-CoA + Enzyme N6-(dihydrolipoyl)lysine. Succinyl-CoA + Enzyme N6-(dihydrolipoyl)lysine <=> CoA + [Dihydrolipoyllysine-residue succinyltransferase] S-succinyldihydrolipoyllysine (R02570, EC 2.3.1.61). Catalysed by 2-oxoglutarate dehydrogenase E2 component (dihydrolipoamide succinyltransferase): A4249_14440.
Step 6: Enzyme N6-(dihydrolipoyl)lysine => Enzyme N6-(lipoyl)lysine. Enzyme N6-(dihydrolipoyl)lysine + NAD+ <=> Enzyme N6-(lipoyl)lysine + NADH + H+ (R07618, EC 1.8.1.4). Catalysed by dihydrolipoyl dehydrogenase: A4249_03095, A4249_04955, A4249_12120, A4249_13190.
Step 7: Succinyl-CoA <=> Succinate. ATP + Succinate + CoA <=> ADP + Orthophosphate + Succinyl-CoA (R00405, EC 6.2.1.5). Catalysed by succinyl-CoA synthetase alpha subunit: A4249_14430; succinyl-CoA synthetase beta subunit: sucC (A4249_14425).
Step 8: Succinate <=> Fumarate. Quinone + Succinate <=> Hydroquinone + Fumarate (R02164, EC 1.3.5.1). Catalysed by succinate dehydrogenase flavoprotein subunit: A4249_13435; succinate dehydrogenase iron-sulfur subunit: A4249_13440; succinate dehydrogenase cytochrome b subunit: A4249_13425; succinate dehydrogenase membrane anchor subunit: A4249_13430.
Step 9: Fumarate <=> (S)-Malate. (S)-Malate <=> Fumarate + H2O (R01082, EC 4.2.1.2). Catalysed by fumarate hydratase, class II: fumC (A4249_05010).
Step 10: (S)-Malate <=> Oxaloacetate. (S)-Malate + NAD+ <=> Oxaloacetate + NADH + H+ (R00342, EC 1.1.1.37). Catalysed by malate dehydrogenase: A4249_01140, A4249_12680.

Glycolysis, core module involving three-carbon compounds (module M00002, complete in this genome)
Step 1: Glycerone phosphate <=> D-Glyceraldehyde 3-phosphate. D-Glyceraldehyde 3-phosphate <=> Glycerone phosphate (R01015, EC 5.3.1.1). Catalysed by triosephosphate isomerase (TIM): A4249_06150.
Step 2: D-Glyceraldehyde 3-phosphate <=> 3-Phospho-D-glyceroyl phosphate. D-Glyceraldehyde 3-phosphate + Orthophosphate + NAD+ <=> 3-Phospho-D-glyceroyl phosphate + NADH + H+ (R01061, EC 1.2.1.12). Catalysed by glyceraldehyde 3-phosphate dehydrogenase (phosphorylating): gapA (A4249_10045).
Step 3: 3-Phospho-D-glyceroyl phosphate <=> 3-Phospho-D-glycerate. ATP + 3-Phospho-D-glycerate <=> ADP + 3-Phospho-D-glyceroyl phosphate (R01512, EC 2.7.2.3). Catalysed by phosphoglycerate kinase: pgk (A4249_10050).
Step 4: 3-Phospho-D-glycerate <=> 2-Phospho-D-glycerate. 2-Phospho-D-glycerate <=> 3-Phospho-D-glycerate (R01518, EC 5.4.2.11). Catalysed by 2,3-bisphosphoglycerate-dependent phosphoglycerate mutase: gpmA (A4249_15390).
Step 5: 2-Phospho-D-glycerate <=> Phosphoenolpyruvate. 2-Phospho-D-glycerate <=> Phosphoenolpyruvate + H2O (R00658, EC 4.2.1.11). Catalysed by enolase 1/2/3: eno (A4249_04920).
Step 6: Phosphoenolpyruvate => Pyruvate. ATP + Pyruvate <=> ADP + Phosphoenolpyruvate (R00200, EC 2.7.1.40). Catalysed by pyruvate kinase: A4249_02440.

Glyoxylate cycle (module M00012, complete in this genome)
Step 1: Acetyl-CoA + Oxaloacetate <=> Citrate. Reaction R00351 (gltA), as in step 1 of module M00009.
Step 2: Citrate => cis-Aconitate. Reaction R01325 (A4249_12775), as in step 2 of module M00009.
Step 3: cis-Aconitate => Isocitrate. Reaction R01900 (A4249_12775), as in step 2 of module M00009.
Step 4: Isocitrate => Glyoxylate. Isocitrate <=> Succinate + Glyoxylate (R00479, EC 4.1.3.1). Catalysed by isocitrate/methylisocitrate lyase: A4249_02595.
Step 5: Acetyl-CoA + Glyoxylate => (S)-Malate. (S)-Malate + CoA <=> Acetyl-CoA + H2O + Glyoxylate (R00472, EC 2.3.3.9). Catalysed by malate synthase: A4249_15295. Alternatively: L-Malyl-CoA <=> Acetyl-CoA + Glyoxylate (R00473). No gene is listed for this reaction. Then: L-Malyl-CoA + H2O <=> (S)-Malate + CoA (R10612, EC 3.1.2.30). Catalysed by (3S)-malyl-CoA thioesterase: A4249_01015.
Step 6: (S)-Malate <=> Oxaloacetate. Reaction R00342 (A4249_01140, A4249_12680), as in step 10 of module M00009.

Pentose phosphate pathway, non-oxidative phase, fructose-6P => ribose-5P (module M00007, complete in this genome)
Step 1: D-Fructose 6-phosphate + D-Glyceraldehyde 3-phosphate <=> D-Erythrose 4-phosphate + D-Xylulose 5-phosphate (R01067, EC 2.2.1.1). Catalysed by transketolase: A4249_00780.
Step 2: D-Erythrose 4-phosphate + D-Fructose 6-phosphate <=> Sedoheptulose 7-phosphate + D-Glyceraldehyde 3-phosphate. Sedoheptulose 7-phosphate + D-Glyceraldehyde 3-phosphate <=> D-Erythrose 4-phosphate + D-Fructose 6-phosphate (R08575, EC 2.2.1.2). Catalysed by transaldolase: A4249_12205.
Step 3: Sedoheptulose 7-phosphate + D-Glyceraldehyde 3-phosphate <=> D-Ribose 5-phosphate + D-Xylulose 5-phosphate (R01641, EC 2.2.1.1). Catalysed by transketolase: A4249_00780.
Step 4: D-Xylulose 5-phosphate <=> D-Ribulose 5-phosphate. D-Ribulose 5-phosphate <=> D-Xylulose 5-phosphate (R01529, EC 5.1.3.1). Catalysed by ribulose-phosphate 3-epimerase: A4249_13165.
Step 5: D-Ribulose 5-phosphate <=> D-Ribose 5-phosphate. D-Ribose 5-phosphate <=> D-Ribulose 5-phosphate (R01056, EC 5.3.1.6). Catalysed by ribose 5-phosphate isomerase A: A4249_07235.

Entner-Doudoroff pathway, glucose-6P => glyceraldehyde-3P + pyruvate (module M00008, complete in this genome)
Step 1: beta-D-Glucose 6-phosphate => D-Glucono-1,5-lactone 6-phosphate. beta-D-Glucose 6-phosphate + NADP+ <=> D-Glucono-1,5-lactone 6-phosphate + NADPH + H+ (R02736, EC 1.1.1.363, 1.1.1.49). Catalysed by glucose-6-phosphate 1-dehydrogenase: A4249_10730.
Step 2: D-Glucono-1,5-lactone 6-phosphate => 6-Phospho-D-gluconate. D-Glucono-1,5-lactone 6-phosphate + H2O <=> 6-Phospho-D-gluconate (R02035, EC 3.1.1.31). Catalysed by 6-phosphogluconolactonase: A4249_10735.
Step 3: 6-Phospho-D-gluconate => 2-Dehydro-3-deoxy-6-phospho-D-gluconate. 6-Phospho-D-gluconate <=> 2-Dehydro-3-deoxy-6-phospho-D-gluconate + H2O (R02036, EC 4.2.1.12). Catalysed by phosphogluconate dehydratase: A4249_10740.
Step 4: 2-Dehydro-3-deoxy-6-phospho-D-gluconate <=> D-Glyceraldehyde 3-phosphate + Pyruvate (R05605, EC 4.1.2.14). Catalysed by 2-dehydro-3-deoxyphosphogluconate aldolase / (4S)-4-hydroxy-2-oxoglutarate aldolase: A4249_10780.

Glycine cleavage system (module M00621, complete in this genome)
Step 1: Glycine + Lipoylprotein <=> [Protein]-S8-aminomethyldihydrolipoyllysine + CO2 (R03425, EC 1.4.4.2). Catalysed by glycine cleavage system P protein (glycine dehydrogenase) subunit 1: A4249_09340; glycine cleavage system P protein (glycine dehydrogenase) subunit 2: A4249_09345.
Step 2: [Protein]-S8-aminomethyldihydrolipoyllysine + Tetrahydrofolate <=> Dihydrolipoylprotein + 5,10-Methylenetetrahydrofolate + Ammonia (R04125, EC 2.1.2.10). Catalysed by glycine cleavage system T protein (aminomethyltransferase): gcvT (A4249_09330).
Step 3: Dihydrolipoylprotein => Lipoylprotein. Dihydrolipoylprotein + NAD+ <=> Lipoylprotein + NADH + H+ (R03815, EC 1.8.1.4). Catalysed by dihydrolipoyl dehydrogenase: A4249_03095, A4249_04955, A4249_12120, A4249_13190.
Step 4: From the substrate of step 2: Glycine + Tetrahydrofolate => Ammonia + 5,10-Methylenetetrahydrofolate. Glycine + Tetrahydrofolate + NAD+ <=> 5,10-Methylenetetrahydrofolate + Ammonia + CO2 + NADH + H+ (R01221, EC 1.4.1.27). Catalysed by glycine cleavage system P protein (glycine dehydrogenase) subunit 1: A4249_09340; glycine cleavage system P protein (glycine dehydrogenase) subunit 2: A4249_09345; dihydrolipoyl dehydrogenase: A4249_03095, A4249_04955, A4249_12120, A4249_13190; glycine cleavage system T protein (aminomethyltransferase): gcvT; glycine cleavage system H protein: A4249_09335.

Cysteine biosynthesis, serine => cysteine (module M00021, complete in this genome)
Step 1: L-Serine => O-Acetyl-L-serine. L-Serine + Acetyl-CoA <=> O-Acetyl-L-serine + CoA (R00586, EC 2.3.1.30). Catalysed by serine O-acetyltransferase: A4249_08260.
Step 2: O-Acetyl-L-serine + Hydrogen sulfide => L-Cysteine. O-Acetyl-L-serine + Hydrogen sulfide <=> L-Cysteine + Acetate (R00897, EC 2.5.1.47). Catalysed by cysteine synthase: A4249_09660, A4249_10260.

CAM (Crassulacean acid metabolism), light (module M00169, complete in this genome)
Step 1: (S)-Malate <=> Pyruvate + CO2. (S)-Malate + NADP+ <=> Pyruvate + CO2 + NADPH + H+ (R00216, EC 1.1.1.40). Catalysed by malate dehydrogenase (oxaloacetate-decarboxylating)(NADP+): A4249_13300.
Step 2: Pyruvate => Phosphoenolpyruvate. ATP + Pyruvate + Orthophosphate <=> AMP + Phosphoenolpyruvate + Diphosphate (R00206, EC 2.7.9.1). Catalysed by pyruvate, orthophosphate dikinase: A4249_00980.

Reductive pentose phosphate cycle (Calvin cycle) (module M00165, partly present)
Step 1: CO2 + D-Ribulose 1,5-bisphosphate => 3-Phospho-D-glycerate. Reaction R00024. No gene is listed for this step.
Step 2: 3-Phospho-D-glycerate <=> 3-Phospho-D-glyceroyl phosphate. Reaction R01512 (pgk), as in step 3 of module M00002.
Step 3: 3-Phospho-D-glyceroyl phosphate <=> D-Glyceraldehyde 3-phosphate. Reaction R01061 (gapA), as in step 2 of module M00002.
Step 4: D-Glyceraldehyde 3-phosphate <=> Glycerone phosphate. Reaction R01015 (A4249_06150), as in step 1 of module M00002.
Step 5: D-Glyceraldehyde 3-phosphate + Glycerone phosphate <=> D-Fructose 1,6-bisphosphate. D-Fructose 1,6-bisphosphate <=> Glycerone phosphate + D-Glyceraldehyde 3-phosphate (R01068, EC 4.1.2.13). Catalysed by fructose-bisphosphate aldolase, class II: A4249_10055.
Step 6: D-Fructose 1,6-bisphosphate => D-Fructose 6-phosphate. D-Fructose 1,6-bisphosphate + H2O <=> D-Fructose 6-phosphate + Orthophosphate (R00762, EC 3.1.3.11). Catalysed by fructose-1,6-bisphosphatase I: A4249_09320.
Step 7: D-Fructose 6-phosphate + D-Glyceraldehyde 3-phosphate <=> D-Erythrose 4-phosphate + D-Xylulose 5-phosphate. Reaction R01067 (A4249_00780), as in step 1 of module M00007.
Step 8: D-Erythrose 4-phosphate + Glycerone phosphate => Sedoheptulose 1,7-bisphosphate. Sedoheptulose 1,7-bisphosphate <=> Glycerone phosphate + D-Erythrose 4-phosphate (R01829, EC 4.1.2.13). Catalysed by fructose-bisphosphate aldolase, class II: A4249_10055.
Step 9: From the product of step 7: D-Erythrose 4-phosphate + D-Fructose 6-phosphate <=> Sedoheptulose 7-phosphate + D-Glyceraldehyde 3-phosphate. Reaction R08575 (A4249_12205), as in step 2 of module M00007.
Step 10: From the product of step 8: Sedoheptulose 1,7-bisphosphate => Sedoheptulose 7-phosphate. Reaction R01845. No gene is listed for this step.
Step 11: Sedoheptulose 7-phosphate + D-Glyceraldehyde 3-phosphate <=> D-Ribose 5-phosphate + D-Xylulose 5-phosphate. Reaction R01641 (A4249_00780), as in step 3 of module M00007.
Step 12: D-Ribose 5-phosphate <=> D-Ribulose 5-phosphate. Reaction R01056 (A4249_07235), as in step 5 of module M00007.
Step 13: From the product of step 11: D-Xylulose 5-phosphate <=> D-Ribulose 5-phosphate. Reaction R01529 (A4249_13165), as in step 4 of module M00007.
Step 14: D-Ribulose 5-phosphate => D-Ribulose 1,5-bisphosphate. Reaction R01523. No gene is listed for this step.

Pentose phosphate pathway (Pentose phosphate cycle) (module M00004, partly present)
Step 1: beta-D-Glucose 6-phosphate => D-Glucono-1,5-lactone 6-phosphate. Reaction R02736 (A4249_10730), as in step 1 of module M00008. Alternatively: beta-D-Glucose 6-phosphate + NAD+ <=> D-Glucono-1,5-lactone 6-phosphate + NADH + H+ (R10907, EC 1.1.1.363). Catalysed by glucose-6-phosphate 1-dehydrogenase: A4249_10730.
Step 2: D-Glucono-1,5-lactone 6-phosphate => 6-Phospho-D-gluconate. Reaction R02035 (A4249_10735), as in step 2 of module M00008.
Step 3: 6-Phospho-D-gluconate => D-Ribulose 5-phosphate. Reaction R01528 or R10221. No gene is listed for this step.
Step 4: D-Ribulose 5-phosphate <=> D-Xylulose 5-phosphate. Reaction R01529 (A4249_13165), as in step 4 of module M00007.
Step 5: From the product of step 3: D-Ribulose 5-phosphate <=> D-Ribose 5-phosphate. Reaction R01056 (A4249_07235), as in step 5 of module M00007.
Step 6: D-Ribose 5-phosphate + D-Xylulose 5-phosphate <=> Sedoheptulose 7-phosphate + D-Glyceraldehyde 3-phosphate. Reaction R01641 (A4249_00780), as in step 3 of module M00007.
Step 7: Sedoheptulose 7-phosphate + D-Glyceraldehyde 3-phosphate <=> D-Erythrose 4-phosphate + D-Fructose 6-phosphate. Reaction R08575 (A4249_12205), as in step 2 of module M00007.
Step 8: D-Erythrose 4-phosphate + D-Xylulose 5-phosphate <=> D-Fructose 6-phosphate + D-Glyceraldehyde 3-phosphate. Reaction R01067 (A4249_00780), as in step 1 of module M00007.
Step 9: D-Fructose 6-phosphate <=> alpha-D-Glucose 6-phosphate. alpha-D-Glucose 6-phosphate <=> D-Fructose 6-phosphate (R13199, EC 5.3.1.9). Catalysed by glucose-6-phosphate isomerase: A4249_14590.
Step 10: alpha-D-Glucose 6-phosphate <=> beta-D-Glucose 6-phosphate (R02739, EC 5.3.1.9). Catalysed by glucose-6-phosphate isomerase: A4249_14590.

Ethylmalonyl pathway (module M00373, partly present)
Step 1: Acetyl-CoA <=> Acetoacetyl-CoA. 2 Acetyl-CoA <=> CoA + Acetoacetyl-CoA (R00238, EC 2.3.1.16, 2.3.1.9). Catalysed by acetyl-CoA C-acetyltransferase: A4249_10475, A4249_11170, A4249_12610, A4249_14645.
Step 2: Acetoacetyl-CoA <=> (R)-3-Hydroxybutanoyl-CoA. (R)-3-Hydroxybutanoyl-CoA + NADP+ <=> Acetoacetyl-CoA + NADPH + H+ (R01977, EC 1.1.1.36). Catalysed by acetoacetyl-CoA reductase: A4249_00310.
Step 3: (R)-3-Hydroxybutanoyl-CoA <=> Crotonoyl-CoA. (R)-3-Hydroxybutanoyl-CoA <=> Crotonoyl-CoA + H2O (R03027, EC 4.2.1.55). Catalysed by 3-hydroxybutyryl-CoA dehydratase: A4249_02220.
Step 4: Crotonoyl-CoA => (2S)-Ethylmalonyl-CoA. Reaction R09291. No gene is listed for this step.
Step 5: (2S)-Ethylmalonyl-CoA <=> (2R)-Ethylmalonyl-CoA (R09979, EC 5.1.99.1). Catalysed by methylmalonyl-CoA/ethylmalonyl-CoA epimerase: A4249_02495.
Step 6: (2R)-Ethylmalonyl-CoA => (2S)-Methylsuccinyl-CoA. Reaction R09292. No gene is listed for this step.
Step 7: (2S)-Methylsuccinyl-CoA => 2-Methylfumaryl-CoA. Reaction R09293. No gene is listed for this step.
Step 8: 2-Methylfumaryl-CoA <=> L-erythro-3-Methylmalyl-CoA. Reaction R05076. No gene is listed for this step.
Step 9: L-erythro-3-Methylmalyl-CoA <=> Propanoyl-CoA + Glyoxylate. Reaction R00934. No gene is listed for this step.
Step 10: Glyoxylate <=> L-Malyl-CoA. Reaction R00473. No gene is listed for this step.
Step 11: L-Malyl-CoA => (S)-Malate. Reaction R10612 (A4249_01015), as in step 5 of module M00012.
Step 12: From the product of step 9: Propanoyl-CoA => (S)-Methylmalonyl-CoA. ATP + Propanoyl-CoA + HCO3- <=> ADP + Orthophosphate + (S)-Methylmalonyl-CoA (R01859, EC 6.4.1.3). Catalysed by propionyl-CoA carboxylase beta subunit: A4249_02455.
Step 13: (S)-Methylmalonyl-CoA => (R)-Methylmalonyl-CoA. (R)-Methylmalonyl-CoA <=> (S)-Methylmalonyl-CoA (R02765, EC 5.1.99.1). Catalysed by methylmalonyl-CoA/ethylmalonyl-CoA epimerase: A4249_02495.
Step 14: (R)-Methylmalonyl-CoA <=> Succinyl-CoA (R00833, EC 5.4.99.2). Catalysed by methylmalonyl-CoA mutase: A4249_02485, A4249_02490.

Serine biosynthesis, glycerate-3P => serine (module M00020, partly present)
Step 1: 3-Phospho-D-glycerate => 3-Phosphonooxypyruvate. 3-Phospho-D-glycerate + NAD+ <=> 3-Phosphonooxypyruvate + NADH + H+ (R01513, EC 1.1.1.95). Catalysed by D-3-phosphoglycerate dehydrogenase / 2-oxoglutarate reductase: A4249_08960.
Step 2: 3-Phosphonooxypyruvate => O-Phospho-L-serine. O-Phospho-L-serine + 2-Oxoglutarate <=> 3-Phosphonooxypyruvate + L-Glutamate (R04173, EC 2.6.1.52). Catalysed by phosphoserine aminotransferase: A4249_10085.
Step 3: O-Phospho-L-serine => L-Serine. Reaction R00582. No gene is listed for this step.

Further reactions
  Acetyl-CoA => Malonyl-CoA. ATP + Acetyl-CoA + HCO3- <=> ADP + Orthophosphate + Malonyl-CoA (R00742, EC 6.4.1.2). Catalysed by acetyl-CoA carboxylase, biotin carboxylase subunit: A4249_08010; acetyl-CoA carboxylase carboxyl transferase subunit alpha: A4249_04155; acetyl-CoA carboxylase carboxyl transferase subunit beta: A4249_11320; acetyl-CoA carboxylase biotin carboxyl carrier protein: A4249_08005.
  3-Hydroxypropionyl-CoA => Propenoyl-CoA. 3-Hydroxypropionyl-CoA <=> Propenoyl-CoA + H2O (R03045, EC 4.2.1.17). Catalysed by 3-hydroxyacyl-CoA dehydrogenase / enoyl-CoA hydratase / 3-hydroxybutyryl-CoA epimerase: A4249_12615.
  Crotonoyl-CoA <=> (S)-3-Hydroxybutanoyl-CoA. (S)-3-Hydroxybutanoyl-CoA <=> Crotonoyl-CoA + H2O (R03026, EC 4.2.1.17). Catalysed by 3-hydroxyacyl-CoA dehydrogenase / enoyl-CoA hydratase / 3-hydroxybutyryl-CoA epimerase: A4249_12615.
  (S)-3-Hydroxybutanoyl-CoA <=> Acetoacetyl-CoA. (S)-3-Hydroxybutanoyl-CoA + NAD+ <=> Acetoacetyl-CoA + NADH + H+ (R01975, EC 1.1.1.35). Catalysed by 3-hydroxyacyl-CoA dehydrogenase / enoyl-CoA hydratase / 3-hydroxybutyryl-CoA epimerase: A4249_12615.
  Phosphoenolpyruvate => Oxaloacetate. Orthophosphate + Oxaloacetate <=> H2O + Phosphoenolpyruvate + CO2 (R00345, EC 4.1.1.31). Catalysed by phosphoenolpyruvate carboxylase: A4249_12515.
  Glycine => L-Serine. 5,10-Methylenetetrahydrofolate + Glycine + H2O <=> Tetrahydrofolate + L-Serine (R00945, EC 2.1.2.1). Catalysed by glycine hydroxymethyltransferase: glyA (A4249_06045).
  D-Glycerate => 3-Phospho-D-glycerate. ATP + D-Glycerate <=> ADP + 3-Phospho-D-glycerate (R01514, EC 2.7.1.31). Catalysed by D-glycerate 3-kinase: A4249_13450.
  Acetate => Acetyl-CoA. ATP + Acetate + CoA <=> AMP + Diphosphate + Acetyl-CoA (R00235, EC 6.2.1.1). Catalysed by acetyl-CoA synthetase: A4249_15195.
  10-Formyltetrahydrofolate => 5,10-Methenyltetrahydrofolate. 5,10-Methenyltetrahydrofolate + H2O <=> 10-Formyltetrahydrofolate + H+ (R01655, EC 3.5.4.9). Catalysed by methylenetetrahydrofolate dehydrogenase (NADP+) / methenyltetrahydrofolate cyclohydrolase: A4249_06650.
  5,10-Methenyltetrahydrofolate => 5,10-Methylenetetrahydrofolate. 5,10-Methylenetetrahydrofolate + NADP+ <=> 5,10-Methenyltetrahydrofolate + NADPH (R01220, EC 1.5.1.5). Catalysed by methylenetetrahydrofolate dehydrogenase (NADP+) / methenyltetrahydrofolate cyclohydrolase: A4249_06650.
  5,10-Methylenetetrahydrofolate => 5-Methyltetrahydrofolate. 5-Methyltetrahydrofolate + NAD+ <=> 5,10-Methylenetetrahydrofolate + NADH + H+ (R07168, EC 1.5.1.54). Catalysed by methylenetetrahydrofolate reductase (NADH): A4249_07930.
  3-Oxopropanoate => Acetyl-CoA. 3-Oxopropanoate + CoA + NAD+ <=> Acetyl-CoA + CO2 + NADH + H+ (R00705, EC 1.2.1.18, 1.2.1.27). Catalysed by malonate-semialdehyde dehydrogenase (acetylating) / methylmalonate-semialdehyde dehydrogenase: A4249_03585.
  3-Oxopropanoate => Acetyl-CoA. 3-Oxopropanoate + CoA + NADP+ <=> Acetyl-CoA + CO2 + NADPH + H+ (R00706, EC 1.2.1.18). Catalysed by malonate-semialdehyde dehydrogenase (acetylating) / methylmalonate-semialdehyde dehydrogenase: A4249_03585.
  2-Dehydro-3-deoxy-D-gluconate => 2-Dehydro-3-deoxy-6-phospho-D-gluconate. ATP + 2-Dehydro-3-deoxy-D-gluconate <=> ADP + 2-Dehydro-3-deoxy-6-phospho-D-gluconate (R01541, EC 2.7.1.45). Catalysed by 2-dehydro-3-deoxygluconokinase: A4249_07675.
  D-Ribose 5-phosphate <=> 5-Phospho-alpha-D-ribose 1-diphosphate. ATP + D-Ribose 5-phosphate <=> AMP + 5-Phospho-alpha-D-ribose 1-diphosphate (R01049, EC 2.7.6.1). Catalysed by ribose-phosphate pyrophosphokinase: A4249_02610.
  (Z)-But-2-ene-1,2,3-tricarboxylate <=> (2S,3R)-3-Hydroxybutane-1,2,3-tricarboxylate. (2S,3R)-3-Hydroxybutane-1,2,3-tricarboxylate <=> (Z)-But-2-ene-1,2,3-tricarboxylate + H2O (R04425, EC 4.2.1.99). Catalysed by aconitate hydratase A / 2-methylisocitrate dehydratase: A4249_12775.
  Pyruvate => Acetyl-CoA. Pyruvate + CoA + NAD+ <=> Acetyl-CoA + CO2 + NADH + H+ (R00209, EC 1.2.1.104). Catalysed by pyruvate dehydrogenase E1 component subunit alpha: A4249_04930; pyruvate dehydrogenase E1 component subunit beta: A4249_04935; dihydrolipoyl dehydrogenase: A4249_03095, A4249_04955, A4249_12120, A4249_13190; pyruvate dehydrogenase E2 component (dihydrolipoyllysine-residue acetyltransferase): A4249_04945.
  (S)-3-Hydroxybutanoyl-CoA <=> Acetoacetyl-CoA. (S)-3-Hydroxybutanoyl-CoA + NADP+ <=> Acetoacetyl-CoA + NADPH + H+ (R01976, EC 1.1.1.157). Catalysed by 3-hydroxybutyryl-CoA dehydrogenase: A4249_12265.
  2-Oxoglutarate => Succinyl-CoA. 2-Oxoglutarate + CoA + NAD+ <=> Succinyl-CoA + CO2 + NADH + H+ (R08549, EC 1.2.1.105). Catalysed by 2-oxoglutarate dehydrogenase E1 component: sucA; dihydrolipoyl dehydrogenase: A4249_03095, A4249_04955, A4249_12120, A4249_13190; 2-oxoglutarate dehydrogenase E2 component (dihydrolipoamide succinyltransferase): A4249_14440.
  alpha-D-Glucose 6-phosphate <=> beta-D-Fructose 6-phosphate (R02740, EC 5.3.1.9). Catalysed by glucose-6-phosphate isomerase: A4249_14590.
  L-Serine => Ammonia + Pyruvate. L-Serine <=> Pyruvate + Ammonia (R00220, EC 4.3.1.19). Catalysed by threonine dehydratase: A4249_00615, A4249_11390, A4249_13260.
  Formaldehyde => Formate. S-Formylglutathione + H2O <=> Formate + Glutathione (R00527, EC 3.1.2.12). Catalysed by S-formylglutathione hydrolase: A4249_00435.
  Formaldehyde => Formate. Formaldehyde + NAD+ + H2O <=> Formate + NADH + H+ (R00604, EC 1.2.1.46). Catalysed by glutathione-independent formaldehyde dehydrogenase: A4249_03530.
  Formaldehyde => Formate. S-(Hydroxymethyl)glutathione + NAD+ <=> S-Formylglutathione + NADH + H+ (R06983, EC 1.1.1.284). Catalysed by S-(hydroxymethyl)glutathione dehydrogenase / alcohol dehydrogenase: A4249_00420.

Modules complete in this genome
  Cysteine biosynthesis, serine => cysteine (M00021)
  Citrate cycle, first carbon oxidation, oxaloacetate => 2-oxoglutarate (M00010)
  Citrate cycle, second carbon oxidation, 2-oxoglutarate => oxaloacetate (M00011)
  Glyoxylate cycle (M00012)
  Glycolysis, core module involving three-carbon compounds (M00002)
  PRPP biosynthesis, ribose-5P => PRPP (M00005)
  Pentose phosphate pathway, non-oxidative phase, fructose-6P => ribose-5P (M00007)
  Entner-Doudoroff pathway, glucose-6P => glyceraldehyde-3P + pyruvate (M00008)
  Citrate cycle (TCA cycle, Krebs cycle) (M00009)
  Glycine cleavage system (M00621)
  CAM (Crassulacean acid metabolism), dark (M00168)
  Pyruvate oxidation, pyruvate => acetyl-CoA (M00307)
  CAM (Crassulacean acid metabolism), light (M00169)
